AGORA2 Streptococcus agalactiae GB00923: NAD metabolism
Organism: Streptococcus agalactiae GB00923
14 reactions and 17 genes.

reaction | equation | compartment | EC | gene rule | PMID
NADK: NAD Kinase | ATP + Nicotinamide adenine dinucleotide => ADP + proton + Nicotinamide adenine dinucleotide phosphate | cytosol | 2.7.1.23 | SAG0360_RS122580 | -
NADK2: NAD kinase (dTTP) | dTTP + Nicotinamide adenine dinucleotide => dTDP + proton + Nicotinamide adenine dinucleotide phosphate | cytosol | 2.7.1.23 | SAG0360_RS122580 | -
NMNAT: nicotinamide-nucleotide adenylyltransferase | ATP + proton + NMN => Nicotinamide adenine dinucleotide + Diphosphate | cytosol | 2.7.7.1, 2.7.7.18 | SAG0360_RS120750 | -
NMNPH: NMN phosphatase | ADP + proton + NMN => ATP + N-Ribosylnicotinamide | cytosol | 3.1.3.2 | SAG0360_RS122395 | -
PNP: Purine-Nucleoside Phosphorylase | hydrogenphosphate + N-Ribosylnicotinamide <=> proton + Nicotinamide + alpha-D-Ribose 1-phosphate | cytosol | 2.4.2.-, 2.4.2.1 | (SAG0360_RS116075 or SAG0360_RS116085) or SAG0360_RS116075 or (WP_001866071.1 or WP_000173383.1 or deoD [WP_000022113.1]) | -
NNAM: nicotinamidase | Water + Nicotinamide => Nicotinate + Ammonium | cytosol | 3.5.1.19 | SAG0360_RS120810 | -
NAPRT: NAPRTase | proton + Nicotinate + 5-Phospho-alpha-D-ribose 1-diphosphate => Nicotinate D-ribonucleotide + Diphosphate | cytosol | 2.4.2.11 | SAG0360_RS118790 or QOR44_RS01680 [WP_000276183.1] | -
NNATr: Nicotinate-Nucleotide Adenylyltransferase | ATP + proton + Nicotinate D-ribonucleotide => Deamino-NAD+ + Diphosphate | cytosol | 2.7.7.1, 2.7.7.18 | 1154951.3.415_4.peg | -
NADS1: NAD synthase (nh3) | ATP + Deamino-NAD+ + Ammonium => AMP + proton + Nicotinamide adenine dinucleotide + Diphosphate | cytosol | 6.3.1.5, 6.3.5.1 | 1154951.3.827.peg | -
NADS2: NAD Synthase (Glutamine-Hydrolysing) | ATP + Deamino-NAD+ + L-glutamine + Water => AMP + L-glutamate + proton + Nicotinamide adenine dinucleotide + Diphosphate | cytosol | 6.3.5.1 | WP_001042256.1 | -
NNDMBRT: Nicotinate-nucleotide dimethylbenzimidazole phosphoribosyltransferase | 5,6-Dimethylbenzimidazole + Nicotinate D-ribonucleotide => N1-(5-Phospho-alpha-D-ribosyl)-5,6-dimethylbenzimidazole + proton + Nicotinate | cytosol | 2.4.2.21 | - | -
NP1_r: nucleotide phosphatase | proton + Nicotinate + alpha-D-Ribose 1-phosphate <=> Nicotinate D-ribonucleoside + hydrogenphosphate | cytosol | 2.4.2.1 | (SAG0360_RS116085 or SAG0360_RS116075) or (WP_001866071.1 or WP_000173383.1 or deoD [WP_000022113.1]) | -
NT5C: Nicotinate D-Ribonucleotide Phosphohydrolase | Water + Nicotinate D-ribonucleotide => Nicotinate D-ribonucleoside + hydrogenphosphate | cytosol | 3.1.3.-, 3.1.3.5 | SAG0360_RS117350 | -
NPR: NADH peroxidase | Hydrogen peroxide + proton + Nicotinamide adenine dinucleotide - reduced => 2 Water + Nicotinamide adenine dinucleotide | cytosol | - | (SAG0360_RS113845 or SAG0360_RS118695) or (SAG0360_RS118695 or SAG0360_RS113845) | -

Genes: SAG0360_RS122580, 1154951.3.827.peg, WP_001042256.1, SAG0360_RS118790, QOR44_RS01680, SAG0360_RS120750, SAG0360_RS122395, SAG0360_RS120810, 1154951.3.415_4.peg, SAG0360_RS116085, SAG0360_RS116075, WP_001866071.1, WP_000173383.1, deoD, SAG0360_RS113845, SAG0360_RS118695, SAG0360_RS117350